AGORA2 Bacteroides salyersiae ERR1022329: Phenylalanine metabolism
Organism: Bacteroides salyersiae ERR1022329
11 reactions and 10 genes.

1. 3-deoxy-D-arabino-heptulosonate 7-phosphate synthetase, EC 4.1.2.15
   D-Erythrose 4-phosphate + Water + Phosphoenolpyruvate -> 2-Dehydro-3-deoxy-D-arabino-heptonate 7-phosphate + hydrogenphosphate  (cytosol)
   Genes: unknown genes and ERR1022329.contigs.RAST.CDS.3619

2. 3-dehydroquinate synthase, EC 4.2.3.4
   2-Dehydro-3-deoxy-D-arabino-heptonate 7-phosphate -> 3-Dehydroquinate + hydrogenphosphate  (cytosol)
   Genes: ERR1022329.contigs.RAST.CDS.2609

3. 3-dehydroquinate dehydratase, irreversible, EC 4.2.1.10
   3-Dehydroquinate -> 3-Dehydroshikimate + Water  (cytosol)
   Genes: ERR1022329.contigs.RAST.CDS.2123

4. shikimate dehydrogenase, EC 1.1.1.25
   3-Dehydroshikimate + proton + Nicotinamide adenine dinucleotide phosphate - reduced <-> Nicotinamide adenine dinucleotide phosphate + Shikimate  (cytosol)
   Genes: ERR1022329.contigs.RAST.CDS.2827

5. shikimate kinase, EC 2.7.1.71
   ATP + Shikimate -> ADP + proton + Shikimate 5-phosphate  (cytosol)
   Genes: ERR1022329.contigs.RAST.CDS.3249

6. 3-phosphoshikimate 1-carboxyvinyltransferase, EC 2.5.1.19
   Phosphoenolpyruvate + Shikimate 5-phosphate <-> 5-O-(1-Carboxyvinyl)-3-phosphoshikimate + hydrogenphosphate  (cytosol)
   Genes: ERR1022329.contigs.RAST.CDS.2601

7. chorismate synthase, EC 4.2.3.5
   5-O-(1-Carboxyvinyl)-3-phosphoshikimate -> chorismate + hydrogenphosphate  (cytosol)
   Genes: ERR1022329.contigs.RAST.CDS.3707

8. chorismate mutase, EC 5.4.99.5
   chorismate -> Prephenate  (cytosol)

9. L-arogenate:2-oxoglutarate aminotransferase, EC 2.6.1.57
   L-Arogenate + Oxaloacetate <-> L-aspartate + Prephenate  (cytosol)
   Genes: ERR1022329.contigs.RAST.CDS.3620

10. prephenate dehydratase, EC 4.2.1.51
   proton + Prephenate -> Carbon dioxide + Water + keto-phenylpyruvate  (cytosol)
   Genes: ERR1022329.contigs.RAST.CDS.3621

11. Phenylalanine Transaminase, EC 2.6.1.1, 2.6.1.42, 2.6.1.5, 2.6.1.57, 2.6.1.58, 2.6.1.9
   2-Oxoglutarate + L-phenylalanine <-> L-glutamate + keto-phenylpyruvate  (cytosol)
   Genes: ERR1022329.contigs.RAST.CDS.3620 or (ERR1022329.contigs.RAST.CDS.947 and unknown gene)

Genes: ERR1022329.contigs.RAST.CDS.3707, ERR1022329.contigs.RAST.CDS.3619, ERR1022329.contigs.RAST.CDS.2609, ERR1022329.contigs.RAST.CDS.2123, ERR1022329.contigs.RAST.CDS.3620, ERR1022329.contigs.RAST.CDS.947, ERR1022329.contigs.RAST.CDS.3621, ERR1022329.contigs.RAST.CDS.2601, ERR1022329.contigs.RAST.CDS.2827, ERR1022329.contigs.RAST.CDS.3249